# Cardiolipin Biosynthesis CL(16:1(9Z)/22:5(4Z,7Z,10Z,13Z,16Z)/18:1(9Z)/22:5(7Z,10Z,13Z,16Z,19Z)) (SMP0078017, PW079033)

Organism: Bos taurus
Category: Metabolic

## Reactions
1. NADH + Dihydroxyacetone phosphate + Hydrogen Ion => NAD + Glycerol 3-phosphate; catalysed by Glycerol-3-phosphate dehydrogenase [NAD(+)], cytoplasmic (GPD1)
2. Palmitoleyl-CoA + Glycerol 3-phosphate => Coenzyme A + LPA(16:1(9Z)/0:0); catalysed by Dihydroxyacetone phosphate acyltransferase (GNPAT)
3. Osbondoyl-CoA + LPA(16:1(9Z)/0:0) => PA(16:1(9Z)/22:5(4Z,7Z,10Z,13Z,16Z)) + Coenzyme A; catalysed by 1-acyl-sn-glycerol-3-phosphate acyltransferase delta (AGPAT4)
4. Transport: PA(16:1(9Z)/22:5(4Z,7Z,10Z,13Z,16Z)) [Mitochondrial Outer Membrane] => PA(16:1(9Z)/22:5(4Z,7Z,10Z,13Z,16Z)) [Mitochondrial Inner Membrane]
5. PA(16:1(9Z)/22:5(4Z,7Z,10Z,13Z,16Z)) + Cytidine triphosphate => Pyrophosphate + CDP-DG(16:1(9Z)/22:5(4Z,7Z,10Z,13Z,16Z)); catalysed by Phosphatidate cytidylyltransferase 2 (CDS2); EC 2.7.7.41
6. Glycerol 3-phosphate + CDP-DG(16:1(9Z)/22:5(4Z,7Z,10Z,13Z,16Z)) => Cytidine monophosphate + PGP(16:1(9Z)/22:5(4Z,7Z,10Z,13Z,16Z)); catalysed by CDP-diacylglycerol--glycerol-3-phosphate 3-phosphatidyltransferase, mitochondrial (PGS1); EC 2.7.8.5
7. PGP(16:1(9Z)/22:5(4Z,7Z,10Z,13Z,16Z)) + Water => PG(16:1(9Z)/22:5(4Z,7Z,10Z,13Z,16Z)) + Phosphate; catalysed by Protein tyrosine phosphatase, mitochondrial 1 (PTPMT1)
8. CDP-DG(18:1(9Z)/22:5(7Z,10Z,13Z,16Z,19Z)) + PG(16:1(9Z)/22:5(4Z,7Z,10Z,13Z,16Z)) => Cytidine monophosphate + CL(16:1(9Z)/22:5(4Z,7Z,10Z,13Z,16Z)/18:1(9Z)/22:5(7Z,10Z,13Z,16Z,19Z)); catalysed by CRLS1 protein (CRLS1)

## Linked pathways
Glycolysis via Dihydroxyacetone phosphate

## Proteins
Glycerol-3-phosphate dehydrogenase [NAD(+)], cytoplasmic (GPD1, Q5EA88); Phosphatidate cytidylyltransferase 2 (CDS2, A0JNC1); Dihydroxyacetone phosphate acyltransferase (GNPAT, A4IF87); CDP-diacylglycerol--glycerol-3-phosphate 3-phosphatidyltransferase, mitochondrial (PGS1, Q2KJ28); CRLS1 protein (CRLS1, A5PJS7); Protein tyrosine phosphatase, mitochondrial 1 (PTPMT1, Q2NKZ7); 1-acyl-sn-glycerol-3-phosphate acyltransferase delta (AGPAT4, Q5E9R2)

## Metabolites
CDP-DG(16:1(9Z)/22:5(4Z,7Z,10Z,13Z,16Z)); CDP-DG(18:1(9Z)/22:5(7Z,10Z,13Z,16Z,19Z)); CL(16:1(9Z)/22:5(4Z,7Z,10Z,13Z,16Z)/18:1(9Z)/22:5(7Z,10Z,13Z,16Z,19Z)); Coenzyme A; Cytidine monophosphate; Cytidine triphosphate; Dihydroxyacetone phosphate; Glycerol 3-phosphate; Hydrogen Ion; LPA(16:1(9Z)/0:0); NAD; NADH; Osbondoyl-CoA; PA(16:1(9Z)/22:5(4Z,7Z,10Z,13Z,16Z)); PG(16:1(9Z)/22:5(4Z,7Z,10Z,13Z,16Z)); PGP(16:1(9Z)/22:5(4Z,7Z,10Z,13Z,16Z)); Palmitoleyl-CoA; Phosphate; Pyrophosphate; Water

## Description
Cardiolipin (CL) is an important component of the inner mitochondrial membrane where it constitutes about 20% of the total lipid composition. It is essential for the optimal function of numerous enzymes that are involved in mitochondrial energy metabolism. (Wikipedia) Cardiolipin biosynthesis occurs mainly in the mitochondria, but there also exists an alternative synthesis route for CDP-diacylglycerol that takes place in the endoplasmic reticulum. This second route may supplement this pathway. All membrane-localized enzymes are coloured dark green in the image. First, dihydroxyacetone phosphate (or glycerone phosphate) from glycolysis is used by the cytosolic enzyme glycerol-3-phosphate dehydrogenase [NAD(+)] to synthesize sn-glycerol 3-phosphate. Second, the mitochondrial outer membrane enzyme glycerol-3-phosphate acyltransferase esterifies an acyl-group to the sn-1 position of sn-glycerol 3-phosphate to form 1-acyl-sn-glycerol 3-phosphate (lysophosphatidic acid or LPA). Third, the enzyme 1-acyl-sn-glycerol-3-phosphate acyltransferase converts LPA into phosphatidic acid (PA or 1,2-diacyl-sn-glycerol 3-phosphate) by esterifying an acyl-group to the sn-2 position of the glycerol backbone. PA is then transferred to the inner mitochondrial membrane to continue cardiolipin synthesis. Fourth, magnesium-dependent phosphatidate cytidylyltransferase catalyzes the conversion of PA into CDP-diacylglycerol. Fifth, CDP-diacylglycerol--glycerol-3-phosphate 3-phosphatidyltransferase synthesizes phosphatidylglycerophosphate (PGP). Sixth, phosphatidylglycerophosphatase and protein-tyrosine phosphatase dephosphorylates PGP to form phosphatidylglycerol (PG). Last, cardiolipin synthase catalyzes the synthesis of cardiolipin by transferring a phosphatidyl group from a second CDP-diacylglycerol to PG. It requires a divalent metal cation cofactor.